One subsystem of AGORA2 Clostridium bartlettii DSM 16795, a genome-scale metabolic model of Clostridium bartlettii DSM 16795, version 2.01: 10 reactions and 9 genes.

- apoprotein + CoA => acyl carrier protein + H+ + adenosine 3,5-bismonophosphate(4-) in the cytosol. acyl-carrier protein synthase (EC 2.7.8.7), encoded by 445973.7.peg.2418.
- 2-Dehydropantoate + H+ + NADPH => NADP+ + (R)-Pantoate in the cytosol. 2-dehydropantoate 2-reductase (EC 1.1.1.169), encoded by 445973.7.1349.peg.
- beta-alanine + ATP + (R)-Pantoate => AMP + H+ + (R)-Pantothenate + Diphosphate in the cytosol. pantothenate synthase (EC 6.3.2.1), encoded by 445973.7.2533.peg or 445973.7.2534.peg.
- ATP + (R)-Pantothenate => D-4-Phosphopantothenate + ADP + H+ in the cytosol. Pantothenate Kinase (EC 2.7.1.33), encoded by 445973.7.209_9.peg.
- D-4-Phosphopantothenate + ATP + L-cysteine => N-((R)-4-Phosphopantothenoyl)-L-cysteine + AMP + H+ + Diphosphate in the cytosol. Phosphopantothenate-Cysteine Ligase (EC 6.3.2.-, 6.3.2.5), encoded by 445973.7.peg.1340.
- N-((R)-4-Phosphopantothenoyl)-L-cysteine + H+ => CO2 + Pantetheine 4-phosphate in the cytosol. Phosphopantothenoylcysteine Decarboxylase (EC 4.1.1.36), encoded by 445973.7.1340.peg.
- ATP + H+ + Pantetheine 4-phosphate => Dephospho-CoA + Diphosphate in the cytosol. Phosphopantetheine Adenylyltransferase (Ec 2.7.7.3), encoded by 445973.7.2165_15.peg.
- ATP + Dephospho-CoA => ADP + CoA + H+ in the cytosol. Dephospho Coenzyme A Kinase (EC 2.7.1.24), encoded by 445973.7.1406_12.peg.
- ATP + pantetheine <=> ADP + H+ + Pantetheine 4-phosphate in the cytosol. ATP:Pantothenate 4-Phosphotransferase (EC 2.7.1.33), encoded by 445973.7.209_9.peg.
- D-4-Phosphopantothenate + CTP + L-cysteine => N-((R)-4-Phosphopantothenoyl)-L-cysteine + CMP + H+ + Diphosphate in the cytosol. (R)-4-Phosphopantothenate:L-Cysteine Ligase Ec:6.3.2.5, encoded by 445973.7.1340.peg.

Subsystem: CoA synthesis